One subsystem of AGORA2 Kytococcus sedentarius DSM 20547, a genome-scale metabolic model of Kytococcus sedentarius DSM 20547, version 2.01: 9 reactions and 5 genes.
Reactions are grouped by the subsystem they have in other AGORA2 strains.

1. Adenosine Deaminase, EC 3.5.4.4
   Adenosine + H2O + H+ -> Inosine + Ammonium  (cytoplasm)
   Genes: g.1725.peg.1686

2. Purine-Nucleoside Phosphorylase (Inosine), EC 2.4.2.1, 2.4.2.15
   Inosine + phosphate <-> Hypoxanthine + alpha-D-Ribose 1-phosphate  (cytoplasm)
   Genes: g.1725.peg.2215 or g.1725.peg.901

3. Purine-Nucleoside Phosphorylase (Deoxyinosine), EC 2.4.2.1, 2.4.2.4
   Deoxyinosine + phosphate <-> 2-Deoxy-D-ribose 1-phosphate + Hypoxanthine  (cytoplasm)
   Genes: g.1725.peg.901 or g.1725.peg.2215

4. Purine-Nucleoside Phosphorylase (Deoxyadenosine), EC 2.4.2.1
   2-deoxyadenosine + phosphate <-> 2-Deoxy-D-ribose 1-phosphate + Adenine  (cytoplasm)
   Genes: g.1725.peg.901 or g.1725.peg.2215

5. Purine-Nucleoside Phosphorylase (Deoxyguanosine), EC 2.4.2.1, 2.4.2.4
   Deoxyguanosine + phosphate <-> 2-Deoxy-D-ribose 1-phosphate + Guanine  (cytoplasm)
   Genes: g.1725.peg.901 or g.1725.peg.2215

6. Guanine Deaminase, EC 3.5.4.3
   Guanine + H2O + H+ -> Ammonium + Xanthine  (cytoplasm)
   Genes: g.1725.peg.1686

7. Xanthine phosphoribosyltransferase, reversible, EC 2.4.2.22, 2.4.2.8
   Diphosphate + Xanthosine 5-phosphate <-> 5-Phospho-alpha-D-ribose 1-diphosphate + Xanthine  (cytoplasm)
   Genes: g.1725.peg.1273

8. Purine-Nucleoside Phosphorylase (Guanosine), EC 2.4.2.1, 2.4.2.15
   Guanosine + phosphate <-> Guanine + alpha-D-Ribose 1-phosphate  (cytoplasm)
   Genes: g.1725.peg.2215 or g.1725.peg.901

9. 5-Nucleotidase (IMP), EC 3.1.3.5, 3.1.3.99
   H2O + IMP -> Inosine + phosphate  (cytoplasm)
   Genes: g.1725.peg.2591

Subsystem: Purine catabolism